Biosynthesis of nucleotide sugars - Sphingopyxis indica
KEGG pathway sina01250
Organism: Sphingopyxis indica (Prokaryotes > Bacteria > Alphaproteobacteria > Sphingopyxis)
The steps and any description are KEGG's general ones. This genome's genes are matched to them by orthology.
Only part of this genome's gene assignments is listed here.
Class: Pathway map

[UDP-MurNAc biosynthesis, Fru-6P => UDP-MurNAc (module M00995, complete in this genome)]
Step 1: D-Fructose 6-phosphate => D-Glucosamine 6-phosphate. L-Glutamine + D-Fructose 6-phosphate <=> L-Glutamate + D-Glucosamine 6-phosphate (R00768, EC 2.6.1.16). Catalysed by glutamine---fructose-6-phosphate transaminase (isomerizing): glmS (KNJ79_10250), KNJ79_13635.
Step 2: D-Glucosamine 6-phosphate => alpha-D-Glucosamine 1-phosphate. alpha-D-Glucosamine 1-phosphate <=> D-Glucosamine 6-phosphate (R02060, EC 5.4.2.10). Catalysed by phosphoglucosamine mutase: KNJ79_10115.
Step 3: alpha-D-Glucosamine 1-phosphate => N-Acetyl-alpha-D-glucosamine 1-phosphate. Acetyl-CoA + alpha-D-Glucosamine 1-phosphate <=> CoA + N-Acetyl-alpha-D-glucosamine 1-phosphate (R05332, EC 2.3.1.157). Catalysed by bifunctional UDP-N-acetylglucosamine pyrophosphorylase / glucosamine-1-phosphate N-acetyltransferase: glmU (KNJ79_10230).
Step 4: N-Acetyl-alpha-D-glucosamine 1-phosphate => UDP-N-acetyl-alpha-D-glucosamine. UTP + N-Acetyl-alpha-D-glucosamine 1-phosphate <=> Diphosphate + UDP-N-acetyl-alpha-D-glucosamine (R00416, EC 2.7.7.23). Catalysed by bifunctional UDP-N-acetylglucosamine pyrophosphorylase / glucosamine-1-phosphate N-acetyltransferase: glmU.
Step 5: UDP-N-acetyl-alpha-D-glucosamine => UDP-N-acetyl-3-(1-carboxyvinyl)-D-glucosamine. Phosphoenolpyruvate + UDP-N-acetyl-alpha-D-glucosamine <=> UDP-N-acetyl-3-(1-carboxyvinyl)-D-glucosamine + Orthophosphate (R00660, EC 2.5.1.7). Catalysed by UDP-N-acetylglucosamine 1-carboxyvinyltransferase: murA (KNJ79_13350).
Step 6: UDP-N-acetyl-3-(1-carboxyvinyl)-D-glucosamine => UDP-N-acetylmuramate. UDP-N-acetylmuramate + NAD+ <=> UDP-N-acetyl-3-(1-carboxyvinyl)-D-glucosamine + NADH + H+ (R03191, EC 1.3.1.98). Catalysed by UDP-N-acetylmuramate dehydrogenase: murB (KNJ79_06050). Alternatively: UDP-N-acetylmuramate + NADP+ <=> UDP-N-acetyl-3-(1-carboxyvinyl)-D-glucosamine + NADPH + H+ (R03192, EC 1.3.1.98). Catalysed by UDP-N-acetylmuramate dehydrogenase: murB.

[GDP-Man biosynthesis, Fru-6P => GDP-Man (module M01000, complete in this genome)]
Step 1: D-Fructose 6-phosphate <=> D-Mannose 6-phosphate. D-Mannose 6-phosphate <=> D-Fructose 6-phosphate (R00772, EC 5.3.1.8). Catalysed by mannose-6-phosphate isomerase: KNJ79_01835, KNJ79_06520; mannose-1-phosphate guanylyltransferase / mannose-6-phosphate isomerase: KNJ79_06515.
Step 2: D-Mannose 6-phosphate <=> D-Mannose 1-phosphate (R01818, EC 5.4.2.8). Catalysed by phosphomannomutase: KNJ79_18780.
Step 3: D-Mannose 1-phosphate => GDP-mannose. GTP + D-Mannose 1-phosphate <=> Diphosphate + GDP-mannose (R00885, EC 2.7.7.13). Catalysed by mannose-1-phosphate guanylyltransferase / mannose-6-phosphate isomerase: KNJ79_06515.

[UDP-GlcA/GalA biosynthesis, UDP-Glc => UDP-GlcA => UDP-GalA (module M00999, complete in this genome)]
Step 1: UDP-glucose => UDP-glucuronate. UDP-glucose + H2O + 2 NAD+ <=> UDP-glucuronate + 2 NADH + 2 H+ (R00286, EC 1.1.1.22). Catalysed by UDPglucose 6-dehydrogenase: KNJ79_06635, KNJ79_15085.
Step 2: UDP-glucuronate <=> UDP-D-galacturonate (R01385, EC 5.1.3.6). Catalysed by UDP-glucuronate 4-epimerase: KNJ79_00865, KNJ79_06540, KNJ79_15090.

[UDP-ManNAcA biosynthesis, UDP-GlcNAc => UDP-ManNAcA (module M01014, complete in this genome)]
Step 1: UDP-N-acetyl-alpha-D-glucosamine <=> UDP-N-acetyl-D-mannosamine (R00420, EC 5.1.3.14). Catalysed by UDP-N-acetylglucosamine 2-epimerase (non-hydrolysing): wecB (KNJ79_06530).
Step 2: UDP-N-acetyl-D-mannosamine => UDP-N-acetyl-D-mannosaminouronate. UDP-N-acetyl-D-mannosamine + 2 NAD+ + H2O <=> UDP-N-acetyl-D-mannosaminouronate + 2 NADH + 2 H+ (R03317, EC 1.1.1.336). Catalysed by UDP-N-acetyl-D-mannosaminuronic acid dehydrogenase: wecC (KNJ79_06525).

[UDP-Glc biosynthesis, Glc => UDP-Glc (module M00549, partly present)]
Step 1: alpha-D-Glucose => alpha-D-Glucose 6-phosphate. ATP + alpha-D-Glucose <=> ADP + alpha-D-Glucose 6-phosphate (R01786, EC 2.7.1.2). Catalysed by glucokinase: glk (KNJ79_07840), KNJ79_22035.
Step 2: alpha-D-Glucose 6-phosphate => D-Glucose 1-phosphate. Reaction R00959.
Step 3: D-Glucose 1-phosphate => UDP-glucose. UTP + D-Glucose 1-phosphate <=> Diphosphate + UDP-glucose (R00289, EC 2.7.7.9). Catalysed by UTP--glucose-1-phosphate uridylyltransferase: galU (KNJ79_15070), galU (KNJ79_16730).

[UDP-MurNAc biosynthesis, anhMurNAc => UDP-MurNAc (module M00996, partly present)]
Step 1: 1,6-Anhydro-N-acetyl-beta-muramate => N-Acetylmuramic acid 6-phosphate. Reaction R12755.
Step 2: N-Acetylmuramic acid 6-phosphate => N-Acetylmuramate. Reaction R11785.
Step 3: N-Acetylmuramate => N-Acetylmuramic acid alpha-1-phosphate. N-Acetylmuramate + ATP <=> N-Acetylmuramic acid alpha-1-phosphate + ADP (R11024, EC 2.7.1.221). Catalysed by N-acetylmuramate 1-kinase: KNJ79_03830.
Step 4: N-Acetylmuramic acid alpha-1-phosphate => UDP-N-acetylmuramate. N-Acetylmuramic acid alpha-1-phosphate + UTP <=> UDP-N-acetylmuramate + Diphosphate (R11025, EC 2.7.7.99). Catalysed by N-acetyl-alpha-D-muramate 1-phosphate uridylyltransferase: KNJ79_03835.

[Further reactions]
* UDP-glucose <=> UDP-alpha-D-galactose (R00291, EC 5.1.3.2). Catalysed by UDP-glucose 4-epimerase: galE (KNJ79_06660), KNJ79_16985.
* alpha-D-Glucose 6-phosphate <=> D-Fructose 6-phosphate (R13199, EC 5.3.1.9). Catalysed by glucose-6-phosphate isomerase: pgi (KNJ79_09685).
* N-Acetyl-D-glucosamine => N-Acetyl-alpha-D-glucosamine 1-phosphate. N-Acetyl-D-glucosamine + ATP <=> N-Acetyl-alpha-D-glucosamine 1-phosphate + ADP (R08968, EC 2.7.1.162, 2.7.1.-). Catalysed by N-acetylmuramate 1-kinase: KNJ79_03830.
* D-Fructose => D-Fructose 6-phosphate. ATP + D-Fructose <=> ADP + D-Fructose 6-phosphate (R00760, EC 2.7.1.4). Catalysed by fructokinase: KNJ79_01875.

[Modules complete in this genome]
* UDP-GlcNAc biosynthesis, prokaryotes, Fru-6P => UDP-GlcNAc (M00909)
* UDP-MurNAc biosynthesis, Fru-6P => UDP-MurNAc (M00995)
* UDP-GlcA/GalA biosynthesis, UDP-Glc => UDP-GlcA => UDP-GalA (M00999)
* UDP-ManNAcA biosynthesis, UDP-GlcNAc => UDP-ManNAcA (M01014)
* GDP-Man biosynthesis, Fru-6P => GDP-Man (M01000)
